A KEGG organism pathway
Organism: Pseudomonas aeruginosa PAO1-VE2 (Prokaryotes > Bacteria > other Gammaproteobacteria > Pseudomonas)
Projected from a reference pathway through KEGG orthologs, so not all of it need apply to this organism.

## Reactions
  D-Glucose 1-phosphate => dTDP-glucose. dTTP + D-Glucose 1-phosphate <=> Diphosphate + dTDP-glucose (R02328, EC 2.7.7.24). Catalysed by glucose-1-phosphate thymidylyltransferase: rfbA (N296_5340).
  dTDP-glucose => dTDP-4-oxo-6-deoxy-D-glucose. dTDP-glucose <=> dTDP-4-oxo-6-deoxy-D-glucose + H2O (R06513, EC 4.2.1.46). Catalysed by dTDP-glucose 4,6-dehydratase: rfbB (N296_5338).

This pathway is Acarbose and validamycin biosynthesis - Pseudomonas aeruginosa PAO1-VE2.
KEGG pathway paei00525
Class: Metabolism > Biosynthesis of other secondary metabolites
